Citric Acid Cycle in an organism or community that the file does not name
Subsystem of SRR9219865.asm1 (Gibbons-Lab/2021_microbiome_course_data), a genome-scale metabolic model of an organism or community that the file does not name. It holds 19 reactions and 40 genes.
The model file names no subsystems; reactions are grouped by the subsystem or pathway that their identifiers have in BiGG, VMH, KEGG or MetaCyc, so a group may be only a fragment of its pathway.

1. Oxoglutarate dehydrogenase (dihydrolipoamide S-succinyltransferase), EC 2.3.1.61
   Coenzyme A + S Succinyldihydrolipoamide -> Dihydrolipoamide + Succinyl-CoA  (cytosol)
   Genes: k141_525_28

2. Succinyl-CoA synthetase (ADP-forming), EC 6.2.1.5
   ATP + Coenzyme A + Succinate <-> ADP + Phosphate + Succinyl-CoA  (cytosol)
   Genes: k141_525_26 or k141_638_4 or (k141_525_26 and k141_525_27)

3. FRD, EC 1.3.5.1
   Flavin adenine dinucleotide reduced + Fumarate -> Flavin adenine dinucleotide oxidized + Succinate  (cytosol)
   Genes: (k141_525_30 and k141_525_31) or (k141_201_45 and k141_201_46 and k141_201_48)

4. Fumarate reductase, EC 1.3.99.1
   2-Demethylmenaquinol 8 + Fumarate -> 2-Demethylmenaquinone 8 + Succinate  (cytosol)
   Genes: k141_525_31 or (k141_525_30 and k141_525_31) or (k141_201_45 and k141_201_46 and k141_201_47 and k141_201_48) or (k141_525_30 and k141_525_31 and k141_525_32 and k141_525_33)

5. Fumarase, EC 4.2.1.2
   Fumarate + H2O <-> L-Malate  (cytosol)
   Genes: k141_1107_1 or k141_201_79 or k141_253_17 or k141_253_18 or k141_822_1 or (k141_201_79 and k141_253_18)

6. Malate dehydrogenase, EC 1.1.1.299, 1.1.1.37
   L-Malate + Nicotinamide adenine dinucleotide <-> H+ + Nicotinamide adenine dinucleotide - reduced + Oxaloacetate  (cytosol)
   Genes: k141_1406_30 or k141_868_38

7. Citrate synthase, EC 2.3.3.1, 2.3.3.16, 2.3.3.3
   Acetyl-CoA + H2O + Oxaloacetate -> Citrate + Coenzyme A + H+  (cytosol)
   Genes: k141_525_35

8. Aconitate hydratase, EC 4.2.1.3
   Citrate <-> Isocitrate  (cytosol)
   Genes: k141_1436_19 or k141_1543_23 or k141_1599_38 or k141_1599_39

9. Aconitase (half-reaction B, Isocitrate hydro-lyase), EC 4.2.1.3
   Cis-Aconitate + H2O <-> Isocitrate  (cytosol)
   Genes: k141_1421_111 or k141_1436_19 or k141_1543_23 or k141_1599_39

10. Isocitrate dehydrogenase (NADP), EC 1.1.1.42
   Isocitrate + Nicotinamide adenine dinucleotide phosphate <-> 2-Oxoglutarate + CO2 + Nicotinamide adenine dinucleotide phosphate - reduced  (cytosol)
   Genes: k141_1318_5

11. 2-Oxogluterate dehydrogenase, EC 1.2.1.52, 1.2.4.2, 1.8.1.4, 2.3.1.61
   2-Oxoglutarate + Coenzyme A + Nicotinamide adenine dinucleotide -> CO2 + Nicotinamide adenine dinucleotide - reduced + Succinyl-CoA  (cytosol)
   Genes: (k141_1436_21 and k141_418_69) or (k141_525_28 and k141_525_29) or (k141_1202_3 and k141_525_28 and k141_525_29) or (k141_1436_21 and k141_525_28 and k141_525_29)

12. MNXR84838
   2-Oxoglutarate + Coenzyme A + 2 Oxidized ferredoxin -> CO2 + 2 Reduced ferredoxin + H+ + Succinyl-CoA  (cytosol)
   Genes: k141_525_29

13. 2 oxoglutarate decarboxylase, EC 4.1.1.71
   2-Oxoglutarate + H+ -> CO2 + Succinic semialdehyde  (cytosol)
   Genes: k141_525_29 or k141_691_80 or k141_921_3

14. Aconitase (half-reaction A, Citrate hydro-lyase), EC 4.2.1.3
   Citrate <-> Cis-Aconitate + H2O  (cytosol)
   Genes: k141_1421_111 or k141_1436_19 or k141_1543_23 or k141_1599_39

15. Citrate lyase, EC 4.1.3.6
   Citrate -> Acetate + Oxaloacetate  (cytosol)
   Genes: (k141_1170_13 and k141_1170_14) or (k141_1170_12 and k141_1170_13 and k141_1170_14) or (k141_1170_12 and k141_1170_13 and k141_1170_14 and k141_1170_15)

16. Malate dehydrogenase (ubiquinone 8 as acceptor)
   L-Malate + Ubiquinone-8 -> Oxaloacetate + Ubiquinol-8  (cytosol)
   Genes: k141_691_20

17. Malate dehydrogenase (menaquinone 8 as acceptor)
   L-Malate + Menaquinone 8 -> Menaquinol 8 + Oxaloacetate  (cytosol)
   Genes: k141_691_20

18. Fumarate reductase
   Fumarate + Menaquinol 8 -> Menaquinone 8 + Succinate  (cytosol)
   Genes: k141_525_31 or (k141_525_30 and k141_525_31) or (k141_201_45 and k141_201_46 and k141_201_47 and k141_201_48) or (k141_525_30 and k141_525_31 and k141_525_32 and k141_525_33)

19. Succinate dehydrogenase, EC 1.3.5.1
   Flavin adenine dinucleotide reduced + Fumarate -> Flavin adenine dinucleotide oxidized + Succinate  (cytosol)
   Genes: k141_1383_45 or k141_97_4 or k141_98_34 or (k141_525_30 and k141_525_31) or (k141_201_45 and k141_201_46 and k141_201_48) or (k141_525_30 and k141_525_31 and k141_525_32 and k141_525_33)

Genes: k141_1436_19, k141_1543_23, k141_1599_38, k141_1599_39, k141_1421_111, k141_1436_21, k141_418_69, k141_525_28, k141_525_29, k141_1202_3, k141_1170_13, k141_1170_14, k141_1170_12, k141_1170_15, k141_525_35, k141_525_30, k141_525_31, k141_201_45, k141_201_46, k141_201_48, k141_201_47, k141_525_32, k141_525_33, k141_1107_1, k141_201_79, k141_253_17, k141_253_18, k141_822_1, k141_1318_5, k141_1406_30, k141_868_38, k141_691_20, k141_691_80, k141_921_3, k141_1383_45, k141_97_4, k141_98_34, k141_525_26, k141_638_4, k141_525_27